GCA_013304445.1 (dienerlab/2026_strain_course): L-aspartate degradation II (aerobic)
Organism: an organism or community that the file does not name
4 reactions and 4 genes.

- NH3 + ATP + L-Glutamate → Phosphate + H+ + ADP + L-Glutamine in the cytosol. L-Glutamate:ammonia ligase (ADP-forming) (EC 6.3.1.2), encoded by JAAITA010000004_1_196 or JAAITA010000010_1_68 or JAAITA010000010_1_81.
- L-Aspartate → NH3 + Fumarate in the cytosol. L-Aspartate ammonia-lyase (EC 3.5.1.38, 3.5.1.2), encoded by JAAITA010000011_1_55.
- NH3 + ATP + Undecaprenyl-diphospho-N-acetylmuramoyl-(N-acetylglucosamine)-L-alanyl-D-glutamyl-L-lysyl-D-alanyl-D-alanine → Phosphate + H+ + ADP + Undecaprenyl-diphospho-N-acetylmuramoyl-(N-acetylglucosamine)-L-alanyl-D-glutaminyl-L-lysyl-D-alanyl-D-alanine in the cytosol. glutamine synthetase, putative (EC 6.3.1.2), encoded by JAAITA010000004_1_196 or JAAITA010000010_1_68 or JAAITA010000010_1_81.
- NH3 + ATP + Undecaprenyl-diphospho-N-acetylmuramoyl--N-acetylglucosamine-L-ala-D-glu-meso-2-6-diaminopimeloyl-D-ala-D-ala → Phosphate + H+ + ADP + Undecaprenyl-diphospho-N-acetylmuramoyl-(N-acetylglucosamine)-L-alanyl-D-glutaminyl-meso-2,6-diaminopimeloyl-D-alanyl-D-alanine in the cytosol. glutamine synthetase, putative (EC 6.3.1.2), encoded by JAAITA010000004_1_196 or JAAITA010000010_1_68 or JAAITA010000010_1_81.